AGORA2 Enterococcus faecalis B4638: Folate metabolism
Organism: Enterococcus faecalis B4638
22 reactions and 17 genes.

- chorismate + L-glutamine -> 4-amino-4-deoxychorismate + L-glutamate in the cytosol. 4-amino-4-deoxychorismate synthase (EC 2.6.1.85), no gene assigned.
- 4-amino-4-deoxychorismate -> 4-Aminobenzoate + H+ + Pyruvate in the cytosol. 4-aminobenzoate synthase (EC 4.1.3.38), no gene assigned.
- 2-Amino-4-hydroxy-6-hydroxymethyl-7,8-dihydropteridine + 4-Aminobenzoate -> Dihydropteroate + H2O in the cytosol. dihydropteroate synthase (EC 2.5.1.15), encoded by SQM_RS20585.
- ATP + Dihydropteroate + L-glutamate -> ADP + 7,8-Dihydrofolate + H+ + phosphate in the cytosol. dihydrofolate synthase (EC 6.3.2.12), encoded by 1157408.3.2732_11_19.peg.
- 7,8-Dihydrofolate + NADP+ <-> Folate + NADPH in the cytosol. dihydrofolate reductase (EC 1.5.1.3), encoded by SQM_RS07190 or SQM_RS12520.
- 7,8-Dihydrofolate + H+ + NADPH <-> NADP+ + 5,6,7,8-Tetrahydrofolate in the cytosol. Dihydrofolate Reductase (EC 1.5.1.3), encoded by 1157408.3.1514_12.peg or 1157408.3.284_12.peg or 1157408.3.3274_12.peg.
- ATP + L-glutamate + 5,6,7,8-Tetrahydrofolate -> ADP + H+ + phosphate + Tetrahydrofolyl-[Glu](2) in the cytosol. TetrahydrofolateL-glutamate gamma-ligase (ADP-forming) (EC 6.3.2.17), encoded by 1157408.3.2732_11_19.peg.
- ATP + Formate + 5,6,7,8-Tetrahydrofolate -> 10-Formyltetrahydrofolate + ADP + phosphate in the cytosol. Formate-Tetrahydrofolate Ligase (EC 6.3.2.17), encoded by SQM_RS13220.
- 10-Formyltetrahydrofolate + ATP + 4 L-glutamate -> 10-formyltetrahydrofolate-[Glu](5) + ADP + 3 H2O + H+ + phosphate in the cytosol. Folylpolyglutamate Synthetase (10Fthf) (EC 6.3.2.17), encoded by SQM_RS18705 and SQM_RS18705.
- H2O + 5,10-Methenyltetrahydrofolate <-> 10-Formyltetrahydrofolate + H+ in the cytosol. Methenyltetrahydrofolate Cyclohydrolase (EC 3.5.4.9), encoded by SQM_RS13220 or (SQM_RS09540 and SQM_RS09540).
- 2-Amino-4-hydroxy-6-hydroxymethyl-7,8-dihydropteridine diphosphate + 4-Aminobenzoate -> Dihydropteroate + Diphosphate in the cytosol. dihydropteroate synthase (EC 2.5.1.15), encoded by 1157408.3.3104.peg.
- 7,8-dihydroneopterin 3-triphosphate(4-) + 3 H2O -> Dihydroneopterin + 2 H+ + 3 phosphate in the cytosol. alkaline phosphatase (Dihydroneopterin) (EC 3.1.3.1), encoded by SQM_RS19245.
- Dihydroneopterin -> 2-Amino-4-hydroxy-6-hydroxymethyl-7,8-dihydropteridine + glycolaldehyde in the cytosol. dihydroneopterin aldolase (EC 4.1.2.25), encoded by 1157408.3.3108_7.peg.
- 2-Amino-4-hydroxy-6-hydroxymethyl-7,8-dihydropteridine + ATP -> 2-Amino-4-hydroxy-6-hydroxymethyl-7,8-dihydropteridine diphosphate + AMP + H+ in the cytosol. 2-amino-4-hydroxy-6-hydroxymethyldihydropteridine diphosphokinase (EC 2.7.6.3), encoded by 1157408.3.3107.peg.
- meso-2,6-Diaminoheptanedioate + H2O + NADP+ <-> H+ + L-2-Amino-6-oxopimelate + NADPH + Ammonium in the cytosol. Meso-diaminopimelate D-dehydrogenase (EC 1.4.1.16), encoded by 1157408.3.1446.peg.
- 5-formyltetrahydrofolate(2-) + ATP -> ADP + 5,10-Methenyltetrahydrofolate + phosphate in the cytosol. 5-Formethyltetrahydrofolate Cyclo-Ligase (EC 6.3.3.2), encoded by SQM_RS17845.
- 5,10-Methylenetetrahydrofolate + NADP+ <-> 5,10-Methenyltetrahydrofolate + NADPH in the cytosol. Methylenetetrahydrofolate Dehydrogenase (NADP) (EC 1.5.1.5), encoded by SQM_RS09540 and SQM_RS09540.
- 5-Methyltetrahydrofolate + NADP+ <-> 2 H+ + 5,10-Methylenetetrahydrofolate + NADPH in the cytosol. methylenetetrahydrofolate reductase NADPH2 (EC 1.5.1.20), no gene assigned.
- GTP + H2O -> Formamidopyrimidine nucleoside triphosphate in the cytosol. GTP 7, 8-8, 9-Dihydrolase (EC 3.5.4.16), encoded by SQM_RS20595.
- Formamidopyrimidine nucleoside triphosphate + H2O -> 2,5-Diaminopyrimidine nucleoside triphosphate + Formate + H+ in the cytosol. Formamidopyrimidine Nucleoside Triphosphate 7, 8-8, 9-Dihydrolase (EC 3.5.4.16), encoded by SQM_RS20595.
- 2,5-Diaminopyrimidine nucleoside triphosphate -> 2,5-Diamino-6-(5-triphosphoryl-3,4-trihydroxy-2-oxopentyl)- amino-4-oxopyrimidine in the cytosol. GTP 7, 8-8, 9-Dihydrolase (EC 3.5.4.16), encoded by SQM_RS20595.
- 7,8-dihydroneopterin 3-triphosphate(4-) + H2O -> 2,5-Diamino-6-(5-triphosphoryl-3,4-trihydroxy-2-oxopentyl)- amino-4-oxopyrimidine in the cytosol. 2-Amino-4-Hydroxy-6- (Erythro-1, 2, 3-Trihydroxypropyl) Dihydropteridine Triphosphate 7, 8-8, 9-Dihydrolase (EC 3.5.4.16), encoded by SQM_RS20595.